# De Novo Triacylglycerol Biosynthesis TG(i-22:0/i-15:0/i-20:0) (SMP0149222)

Organism: Mus musculus
Category: Metabolite Pathway / Metabolic

## Summary
A triglyceride (TG, triacylglycerol, TAG, or triacylglyceride) is an ester derived from glycerol and three fatty acids. Triglycerides are the main constituents of body fat in humans and other animals, as well as vegetable fat. They are also present in the blood to enable the bidirectional transference of adipose fat and blood glucose from the liver, and are a major component of human skin oils. (Wikipedia) De novo biosynthesis of triglycerides is also known as the phosphatidic acid pathway, and it is mainly associated with the liver and adipose tissue. All membrane-localized enzymes are coloured dark green in the image. First, dihydroxyacetone phosphate (or glycerone phosphate) from glycolysis is used by the cytosolic enzyme glycerol-3-phosphate dehydrogenase [NAD(+)] to synthesize sn-glycerol 3-phosphate. Second, the mitochondrial outer membrane enzyme glycerol-3-phosphate acyltransferase esterifies an acyl-group to the sn-1 position of sn-glycerol 3-phosphate to form 1-acyl-sn-glycerol 3-phosphate (lysophosphatidic acid or LPA). The next three steps are localized to the endoplasmic reticulum membrane. The enzyme 1-acyl-sn-glycerol-3-phosphate acyltransferase converts LPA into phosphatidic acid (1,2-diacyl-sn-glycerol 3-phosphate) by esterifying an acyl-group to the sn-2 position of the glycerol backbone. Next, magnesium-dependent phosphatidate phosphatase catalyzes the conversion of phosphatidic acid into diacylglycerol. Last, the enzyme diacylglycerol O-acyltransferase synthesizes triacylglycerol from diacylglycerol and a fatty acyl-CoA.

## Reactions among these elements
1. Dihydroxyacetone phosphate + NADH => Glycerol 3-phosphate + NAD; enzyme: Glycerol-3-phosphate dehydrogenase [NAD(+)], cytoplasmic (Gpd1)
2. Isodocosanoyl-CoA + Glycerol 3-phosphate => Coenzyme A + LysoPA(i-22:0/0:0); enzyme: Glycerol-3-phosphate acyltransferase (Gpam)
3. LysoPA(i-22:0/0:0) + Isopentadecanoyl-CoA => Coenzyme A + PA(i-22:0/i-15:0); enzyme: 1-Acyl-sn-glycerol-3-phosphate acyltransferase (Agpat2)
4. PA(i-22:0/i-15:0) + Water => DG(i-22:0/i-15:0/0:0) + Phosphate; enzyme: Phosphatidate phosphatase (Lpin1)
5. DG(i-22:0/i-15:0/0:0) + Isoeicosanoyl-CoA => TG(i-22:0/i-15:0/i-20:0) + Coenzyme A; enzyme: Diacylglycerol O-acyltransferase

## Proteins
Glycerol-3-phosphate dehydrogenase [NAD(+)], cytoplasmic (Gpd1, P13707)

## Metabolites
Coenzyme A; DG(i-22:0/i-15:0/0:0); Dihydroxyacetone phosphate; Glycerol 3-phosphate; Hydrogen Ion; Isodocosanoyl-CoA; Isoeicosanoyl-CoA; Isopentadecanoyl-CoA; LysoPA(i-22:0/0:0); NAD; NADH; PA(i-22:0/i-15:0); Phosphate; TG(i-22:0/i-15:0/i-20:0); Water

## References
PMID 3027100, PMID 3755721, PMID 3015943, PMID 1721057, PMID 16682971, PMID 16141072, PMID 9299423, PMID 14656967, PMID 15367102, PMID 11792863, PMID 11138012, PMID 9789033